Cyanoamino acid metabolism in Sulfurospirillum barnesii (strain ATCC 700032 / DSM 10660 / SES-3)
Subsystem of Path2Models BMID000000142378, a genome-scale metabolic model of Sulfurospirillum barnesii (strain ATCC 700032 / DSM 10660 / SES-3). It holds 3 reactions and 6 genes.
The model assigns no subsystems; reactions are grouped by the KEGG pathway of their KEGG reaction, so a group may be only a fragment of its pathway. Arrows are two-way because the pipeline did not curate directions.

- (6R)-5,10-methylenetetrahydrofolate + H2O + glycine ⇌ L-serine + (6S)-5,6,7,8-tetrahydrofolate in the intracellular. 5,10-Methylenetetrahydrofolate:glycine hydroxymethyltransferase (EC 2.1.2.1), encoded by Sulba_0633.
- NH4(+) + L-aspartate(1-) ⇌ L-asparagine zwitterion + H2O in the intracellular. L-Asparagine amidohydrolase (EC 3.5.1.1, 3.5.1.38, 3.5.5.4), encoded by Sulba_0486 or Sulba_2186 or Sulba_1872 or Sulba_2450 or Sulba_2462.
- H(+) + diphosphate(3-) + AMP + L-asparagine zwitterion ⇌ NH4(+) + ATP + L-aspartate(1-) in the intracellular. L-aspartate:ammonia ligase (AMP-forming) (EC 6.3.1.1, 6.3.5.4), encoded by Sulba_0486 or Sulba_1872 or Sulba_2186 or Sulba_2450 or Sulba_2462.

Genes: Sulba_0486, Sulba_2186, Sulba_1872, Sulba_2450, Sulba_2462, Sulba_0633